Organism: Saccharomyces cerevisiae
Category: Metabolite Pathway / Metabolic

Reactions and transport
1. Hydrogen Ion + Glycerone phosphate + NADPH => NADP + Glycerol 3-phosphate
2. (2E)-Hexadecenoyl-CoA + Glycerol 3-phosphate => Coenzyme A + 1-palmitoylglycerol 3-phosphate; catalyst: Glycerol-3-phosphate O-acyltransferase (GPT2, SCT1)
3. Palmityl-CoA + 1-palmitoylglycerol 3-phosphate => Coenzyme A + PA(10:0/14:0); catalyst: oleoyl-CoA: lysophosphatidate acyltransferase (LOA1, ALE1, TGL4, SLC1, TGL5)
4. Transport: PA(10:0/14:0) [Mitochondrial Outer Membrane] => PA(10:0/14:0) [Inner Membrane]; transporter: Ups1/Mdm35p heterodimer (UPS1, MDM35)
5. Transport: PA(10:0/14:0) [Endoplasmic Reticulum] => PA(10:0/14:0) [Mitochondrial Outer Membrane]; transporter: ERMES COMPLEX (MMM1, MDM12, MDM10, MDM34)
6. PA(10:0/14:0) + Cytidine triphosphate + Hydrogen Ion => CDP-DG(10:0/14:0) + Pyrophosphate; catalyst: Phosphatidate cytidylyltransferase (CDS1, TAM41); EC 2.7.7.41
7. CDP-DG(10:0/14:0) + Glycerol 3-phosphate => Cytidine monophosphate + PGP(16:0/16:0) + Hydrogen Ion; catalyst: CDP-diacylglycerol--glycerol-3-phosphate 3-phosphatidyltransferase (PGS1); EC 2.7.8.5
8. Water + PGP(16:0/16:0) => PG(16:0/16:0) + Phosphate; catalyst: Phosphatidylglycerophosphatase GEP4, mitochondrial (GEP4); EC 3.1.3.27
9. PG(16:0/16:0) + CDP-DG(16:0/28:1(9Z)) => Cytidine monophosphate + Hydrogen Ion + CL(10:0/14:0/16:0/28:1(9Z)); catalyst: Cardiolipin synthase (CMP-forming) (CRD1); EC 2.7.8.41
10. CL(10:0/14:0/16:0/28:1(9Z)) => CL(10:0/14:0/16:0/28:1(9Z)) (the change is not specified)
11. CL(10:0/14:0/16:0/28:1(9Z)) => 1-MLCL(0:0/10:0/14:0/16:0); catalyst: lipase Cldp1 (CENPK1137D_3078)
12. 1-MLCL(0:0/10:0/14:0/16:0) => 2-MLCL(10:0/14:0/16:0/0:0)
13. 2-MLCL(10:0/14:0/16:0/0:0) => 2-MLCL(10:0/14:0/16:0/0:0) (the change is not specified)
14. 2-MLCL(10:0/14:0/16:0/0:0) => CL(10:0/14:0/16:0/28:1(9Z)); catalyst: transacylase Taz1p (CENPK1137D_1833)

Proteins
Glycerol-3-phosphate O-acyltransferase 2 (GPT2, P36148); Glycerol-3-phosphate O-acyltransferase 1 (SCT1, P32784); acyl-CoA:lyso-phospholipid acyltransferase (ALE1, Q08548); Probable 1-acyl-sn-glycerol-3-phosphate acyltransferase (SLC1, P33333); Lipase 4 (TGL4, P36165); Lysophosphatidic acid:oleoyl-CoA acyltransferase 1 (LOA1, Q06508); Lipase 5 (TGL5, Q12043); CDP-diacylglycerol--glycerol-3-phosphate 3-phosphatidyltransferase (PGS1, P25578); Phosphatidate cytidylyltransferase, mitochondrial (TAM41, P53230); Phosphatidylglycerophosphatase GEP4, mitochondrial (GEP4, P38812); Protein UPS1, mitochondrial (UPS1, Q05776); Mitochondrial distribution and morphology protein 34 (MDM34, P53083); Phosphatidate cytidylyltransferase (CDS1, P38221); Mitochondrial distribution and morphology protein 35 (MDM35, O60200); Maintenance of mitochondrial morphology protein 1 (MMM1, P41800); Mitochondrial distribution and morphology protein 10 (MDM10, P18409); Mitochondrial distribution and morphology protein 12 (MDM12, Q92328); Cardiolipin synthase (CMP-forming) (CRD1, Q07560); lipase Cldp1 (CENPK1137D_3078, N1P9W4); transacylase Taz1p (CENPK1137D_1833, N1NWI7)

Metabolites
(2E)-Hexadecenoyl-CoA; 1-MLCL(0:0/10:0/14:0/16:0); 1-palmitoylglycerol 3-phosphate; 2-MLCL(10:0/14:0/16:0/0:0); CDP-DG(10:0/14:0); CDP-DG(16:0/28:1(9Z)); CL(10:0/14:0/16:0/28:1(9Z)); Coenzyme A; Cytidine monophosphate; Cytidine triphosphate; Glycerol 3-phosphate; Glycerone phosphate; Hydrogen Ion; NADP; NADPH; PA(10:0/14:0); PG(16:0/16:0); PGP(16:0/16:0); Palmityl-CoA; Phosphate; Pyrophosphate; Water

Description
The biosynthesis of cardiolipin (CL) begins in the endoplasmic reticulum. Glycerone phosphate interacts with an NADPH resulting in the release of NADP and glycerol 3-phosphate. Glycerol 3-phosphate reacts with glycerol-3-phosphate O-acyltransferase resulting in the release of 1-acyl-sn-glycerol 3-phosphate (lysophosphatidic acid or LysoPA). The resulting compound reacts with an acyl-CoA via lysophosphatidate acyltransferase, resulting in the release of a phosphatidic acid (PA or 1,2-diacyl-sn-glycerol 3-phosphate). Phosphatidic acid is transported to the mitochondrial outer membrane. Once in, it gets transported into the mitochondrial inner membrane. The phosphatidic acid reacts with cytidine triphosphate through a phosphatidate cytidyltransferase resulting in the release of a CDP-diacylglycerol (CDP-DG). The resulting compound reacts with a glycerol 3-phosphate through a CDP-diacylglycerol-glycerol-3-phosphate 3-phosphatidyltransferase resulting in the release of cytidine monophosphate and phosphatidylglycerophosphate (PGP). PGP reacts with phosphatidylglycerophosphatase GEP4 resulting in the release of phosphatidylglycerol (PG). PG reacts with a CDP-DG through a cardiolipin synthase resulting in the release of CL and cytidine monophosphate. Cardiolipin remodelling begins with the removal of an acyl chain to form 1-monolysocardiolipin (1-MLCL) via the lipase Cld1p. This is followed by the enzyme Taz1p transferring an acyl chain from a phospholipid (e.g. phosphatidylcholine) to reform cardiolipin.

References
PMID 8196651, PMID 7961476, PMID 15210723, PMID 7476212, PMID 8789261, PMID 9169874, PMID 11544256, PMID 8196765, PMID 24374639, PMID 7608137, PMID 1332308, PMID 8972579, PMID 8203164

Pathway: Cardiolipin Biosynthesis CL(10:0/14:0/16:0/28:1(9Z)) (SMP0003299, PW004097)